Lactobacillus plantarum strain RI-191 (Tjmoutinho/Lactobacillus): Geraniol degradation
Organism: Lactiplantibacillus plantarum
3 reactions and 1 gene.
The model file names no subsystems; reactions are grouped by the subsystem or pathway that their identifiers have in BiGG, VMH, KEGG or MetaCyc, so a group may be only a fragment of its pathway.

1. rxn07875, EC 1.2.1.-, 1.2.1.86
   H2O + NAD + Geranial ⇌ NADH + 2 H+ + Geranic acid  (cytosol)
   Genes: 1590_._621_._peg_._2148

2. rxn07876, EC 1.2.1.-
   H2O + NAD + (R)-(+)-Citronellal ⇌ NADH + 2 H+ + Citronellate  (cytosol)
   Genes: 1590_._621_._peg_._2148

3. rxn07885, EC 1.2.1.-
   H2O + NAD + (S)-(-)-Citronellal ⇌ NADH + 2 H+ + Citronellate  (cytosol)
   Genes: 1590_._621_._peg_._2148